model_Formicicum_BIT2 (pg42876/Formicicum_project): Energy Metabolism
Organism: an organism or community that the file does not name
12 reactions and 9 genes.
The model file names no subsystems; reactions are grouped by the subsystem or pathway that their identifiers have in BiGG, VMH, KEGG or MetaCyc, so a group may be only a fragment of its pathway.

reaction | equation | compartment | EC | gene rule | PMID
ATPS10_3: 3.0 adp_c + 3.0 pi_c + 10.0 h_e → 3.0 atp_c + 7.0 h_c + 3.0 h2o_c | 10 H+ [extracellular space] + 3 Phosphate [cytosol] + 3 ADP [cytosol] => 7 H+ [cytosol] + 3 ATP [cytosol] + 3 H2O [cytosol] | several | - | - | -
NADHDH: 3.0 h_c + nadh_c + q_c → nad_c + 2.0 h_e + qh2_c | 3 H+ [cytosol] + NADH [cytosol] + Ubiquinone [cytosol] => NAD+ [cytosol] + 2 H+ [extracellular space] + Ubiquinol [cytosol] | several | - | EKF86667 or EKF85095 or EKF85100 | -
NAD_H2: h_c + nadh_c ⇌ h2_c + nad_c | H+ + NADH => NAD+ + Hydrogen | cytosol | 1.12.1.5, 1.12.1.2 | - | - Closed in the default model.
HYDFDN2r: 2.0 h2_c + nadp_c + fdxo_42_c ⇌ 3.0 h_c + nadph_c + fdxr_42_c | NADP+ + Ferredoxin (oxidized form 4:2) + 2 Hydrogen <=> 3 H+ + NADPH + Ferredoxin (reduced form 4:2) | cytosol | - | - | -
HYDFDi: 2.0 h_c + fdxr_42_c ⇌ h2_c + fdxo_42_c | 2 H+ + Ferredoxin (reduced form 4:2) => Ferredoxin (oxidized form 4:2) + Hydrogen | cytosol | - | - | - Closed in the default model.
HYD2: 2.0 h_c + h2_c + mqn8_c → mql8_c + 2.0 h_e | Menaquinone 8 [cytosol] + 2 H+ [cytosol] + Hydrogen [cytosol] => Menaquinol 8 [cytosol] + 2 H+ [extracellular space] | several | - | - | -
HYD4pp: mql8_c ⇌ mqn8_c + h2_p | Menaquinol 8 [cytosol] => Menaquinone 8 [cytosol] + Hydrogen [periplasm] | several | - | - | - Closed in the default model.
CYTMQOR3pp: h_c + mql8_c + 2.0 ficytC_c → mqn8_c + 3.0 h_p + 2.0 focytC_c | H+ [cytosol] + Menaquinol 8 [cytosol] + 2 Ferricytochrome c [cytosol] => Menaquinone 8 [cytosol] + 2 Ferrocytochrome C [cytosol] + 3 H+ [periplasm] | several | - | - | -
HDR3: 4.0 h_c + mql8_c + 2.0 nadph_c + fdxr_42_c + 4.0 lplarg_c ⇌ mqn8_c + 2.0 nadp_c + 4.0 dhlplarg_c + fdxo_42_c | 4 H+ + Menaquinol 8 + 2 NADPH + 4 Lipoyl carrier protein LarG + Ferredoxin (reduced form 4:2) => 2 NADP+ + Menaquinone 8 + 4 Dihydrolipoyl carrier protein LarG + Ferredoxin (oxidized form 4:2) | cytosol | - | - | - Closed in the default model.
HYDFDN: 3.0 h_c + nadh_c + fdxr_42_c ⇌ 2.0 h2_c + nad_c + fdxo_42_c | 3 H+ + NADH + Ferredoxin (reduced form 4:2) => NAD+ + Ferredoxin (oxidized form 4:2) + 2 Hydrogen | cytosol | - | - | - Closed in the default model.
ROO: 4.0 h_c + o2_c + 4.0 rdxr_c → 2.0 h2o_c + 4.0 rdxo_c | 4 H+ + O2 + 4 Rubredoxin reduced => 4 Rubredoxin oxidized + 2 H2O | cytosol | - | EKF86460 and EKF86463 and EKF86867 and EKF86462 and EKF86067 | -
RDXR: nadh_c + 2.0 rdxo_c → h_c + nad_c + 2.0 rdxr_c | 2 Rubredoxin oxidized + NADH => H+ + NAD+ + 2 Rubredoxin reduced | cytosol | - | EKF86864 and EKF86460 and EKF86463 and EKF86462 | -

Genes: EKF86460, EKF86463, EKF86867, EKF86462, EKF86067, EKF86667, EKF85095, EKF85100, EKF86864